One subsystem of AGORA2 Klebsiella pneumoniae subsp pneumoniae KPNIH23, a genome-scale metabolic model of Klebsiella pneumoniae subsp pneumoniae KPNIH23, version 2.01: 8 reactions and 29 genes.
Reactions are grouped by the subsystem they have in other AGORA2 strains.

1. Aminobutyraldehyde Dehydrogenase, EC 1.2.1.-, 1.2.1.19, 1.2.1.3
   4-Aminobutanal + H2O + NAD+ => 4-Aminobutanoate + 2 H+ + NADH  (cytoplasm)
   Genes: WP_004151035.1 or WP_004151810.1 or WP_004151779.1 or WP_004152003.1 or WP_004150814.1 or WP_004151568.1 or KPNIH23_RS26715 or WP_002901243.1 or WP_002915818.1 or KPNIH23_RS13035 or KPNIH23_RS13555 or KPNIH23_RS17085 or KPNIH23_RS17055 or WP_004172715.1 or KPNIH23_RS25660 or WP_002913227.1 or WP_002905425.1 or KPNIH23_RS04980 or KPNIH23_RS14655

2. 4-Aminobutyraldehyde:nad[c]+ oxidoreductase, EC 1.2.1.3
   4-Aminobutanal + H2O + NADP+ <=> 4-Aminobutanoate + 2 H+ + NADPH  (cytoplasm)
   Genes: WP_002915818.1 or WP_002901243.1 or KPNIH23_RS13035 or KPNIH23_RS13555 or WP_004151035.1 or WP_004151779.1 or WP_004151810.1 or WP_004151568.1 or KPNIH23_RS26715 or WP_004150814.1 or WP_004152003.1

3. Aspartate 1-Decarboxylase, EC 4.1.1.11, 4.1.1.15
   L-aspartate + H+ => beta-alanine + CO2  (cytoplasm)
   Genes: 1168064.3.2524.peg

4. beta-Alanyl-N(pai)-methyl-L-histidine hydrolase
   Anserine + H2O <=> 3-Methylhistidine + beta-alanine  (cytoplasm)
   Genes: WP_004152060.1

5. N-(D-1-carboxyethyl)-beta-alanine:NAD+ oxidoreductase(beta-alanine-forming)
   beta-Alanopine + H2O + NAD+ <=> beta-alanine + H+ + NADH + Pyruvate  (cytoplasm)
   Genes: KPNIH23_RS00365 or WP_002894255.1 or WP_002888320.1 or KPNIH23_RS12365

6. N-Acetyl-beta-alanine amidohydrolase
   H2O + N-Acetyl-beta-alanine <=> Acetate + beta-alanine  (cytoplasm)
   Genes: WP_002894747.1 or KPNIH23_RS19715

7. beta-Alanyl-CoA cmmonia-lyase
   beta-Alanyl-CoA <=> H+ + Ammonium + acryloyl-CoA(4-)  (cytoplasm)
   Genes: KPNIH23_RS16055 or WP_004146283.1

8. Beta-Aminopropion Aldehyde:NAD+ Oxidoreductase
   beta-Aminopropion aldehyde + H2O + NAD+ => beta-alanine + 2 H+ + NADH  (cytoplasm)
   Genes: WP_002915818.1 or WP_002901243.1 or KPNIH23_RS13035 or KPNIH23_RS13555 or WP_004151035.1 or WP_004151779.1 or WP_004151810.1 or WP_004151568.1 or KPNIH23_RS26715 or WP_004150814.1 or WP_004152003.1 or KPNIH23_RS14655

Genes: WP_004151035.1, WP_004151810.1, WP_004151779.1, WP_004152003.1, WP_004150814.1, WP_004151568.1, KPNIH23_RS26715, WP_002901243.1, WP_002915818.1, KPNIH23_RS13035, KPNIH23_RS13555, KPNIH23_RS17085, KPNIH23_RS17055, WP_004172715.1, KPNIH23_RS25660, WP_002913227.1, WP_002905425.1, KPNIH23_RS04980, KPNIH23_RS14655, 1168064.3.2524.peg, KPNIH23_RS16055, WP_004146283.1, WP_004152060.1, KPNIH23_RS00365, WP_002894255.1, WP_002888320.1, KPNIH23_RS12365, WP_002894747.1, KPNIH23_RS19715

Subsystem: Beta-alanine metabolism